One subsystem of AGORA2 Vibrio parahaemolyticus AQ3810, a genome-scale metabolic model of Vibrio parahaemolyticus AQ3810, version 2.01: 9 reactions and 20 genes.

1. N-acetylglutamate synthase, EC 2.3.1.1
   Acetyl-CoA + L-glutamate => N-acetyl-L-glutamate(2-) + CoA + H+  (cytosol)
   Genes: D030_RS11575 or D030_RS19220
   MetaNetX MNXR30582

2. Acetylornithine deacetylase, reversible, EC 3.5.1.14, 3.5.1.16
   N(2)-acetyl-L-ornithine + H2O <=> Acetate + Ornithine  (cytosol)
   Genes: (D030_RS13050 or D030_RS11600 or WP_005465145.1) or (D030_RS09975 or WP_005482494.1)
   MetaNetX MNXR30607

3. Glycine Amidinotransferase, Cytosolic, EC 2.1.4.1
   L-arginine + Glycine <=> guanidinoacetic acid + Ornithine  (cytosol)
   Genes: D030_RS12970 or D030_RS21925 or WP_005463537.1 or WP_005477127.1
   MetaNetX MNXR100312

4. ornithine carbamoyltransferase, EC 2.1.3.3
   Carbamoyl phosphate + Ornithine <=> L-citrulline + H+ + phosphate  (cytosol)
   Genes: D030_RS09435 or WP_005455105.1
   MetaNetX MNXR51003

5. Ornithine Decarboxylase, EC 4.1.1.17
   H+ + Ornithine => CO2 + Putrescine  (cytosol)
   Genes: WP_005459130.1 or WP_005460650.1 or D030_RS10840
   Rhea 22967; KEGG R00670; MetaNetX MNXR102209

6. N-acetyl-g-glutamyl-phosphate reductase, EC 1.2.1.38
   2-acetamido-5-oxopentanoate + NADP+ + phosphate <=> N-acetyl-L-gamma-glutamyl phosphate(3-) + H+ + NADPH  (cytosol)
   Genes: WP_031842820.1 or D030_RS11595
   MetaNetX MNXR571

7. Arginase, EC 3.5.3.1
   L-arginine + H2O => Ornithine + Urea  (cytosol)
   Genes: WP_005482584.1
   Rhea 20572; KEGG R00551; MetaNetX MNXR95945

8. L-Glutamate 5-Semialdehyde Dehydratase (Spontaneous)
   L-Glutamate 5-semialdehyde => 1-Pyrroline-5-carboxylate + H2O + H+  (cytosol)
   Rhea 28237; KEGG R03314; MetaNetX MNXR99897

9. L-Glutamine:Pyruvate Aminotransferase, EC 2.6.1.15
   L-glutamine + Pyruvate => 2-oxoglutaramate + L-alanine  (cytosol)
   Genes: WP_005464684.1
   KEGG R00576; MetaNetX MNXR105309

Genes: D030_RS11575, D030_RS19220, D030_RS13050, D030_RS11600, WP_005465145.1, D030_RS09975, WP_005482494.1, WP_031842820.1, D030_RS11595, WP_005482584.1, D030_RS12970, D030_RS21925, WP_005463537.1, WP_005477127.1, D030_RS09435, WP_005455105.1, WP_005459130.1, WP_005460650.1, D030_RS10840, WP_005464684.1

Subsystem: Urea cycle